Enterobacter-Hormaechei (paromita98/RECONSTRUCTION-OF-GENOME-SCALE-METABOLIC-MODEL): kojibiose degradation
Organism: Enterobacter hormaechei
4 reactions and 1 gene.

1. 2-alpha-D-glucosyl-D-glucose:phosphate beta-D-glucosyltransferase, EC 2.4.1.230
   Phosphate + 2-alpha-D-Glucosyl-D-glucose => D-Glucose + beta-D-Glucose 1-phosphate  (cytosol)
   Genes: NZ_CP035385_1_2578997_2576742

2. beta-D-Glucose 1-phosphate 1,6-phosphomutase, EC 5.4.2.6
   beta-D-Glucose 1-phosphate <=> beta-D-Glucose 6-phosphate  (cytosol)

3. 2-alpha-D-glucosyl-D-glucose:phosphate beta-D-glucosyltransferase, EC 2.4.1.230
   Phosphate + 2-alpha-D-Glucosyl-D-glucose => beta-D-Glucose + beta-D-Glucose 1-phosphate  (cytosol)
   Genes: NZ_CP035385_1_2578997_2576742

4. 2-alpha-D-glucosyl-D-glucose:phosphate beta-D-glucosyltransferase, EC 2.4.1.230
   Phosphate + 2-alpha-D-Glucosyl-D-glucose => beta-D-Glucose 1-phosphate + ALPHA-D-GLUCOSE  (cytosol)
   Genes: NZ_CP035385_1_2578997_2576742